One subsystem of Shewanella_SEED_model (YongNie-PKU/GSMM-models), a genome-scale metabolic model of an organism or community that the file does not name: 5 reactions and 2 genes.
The model file names no subsystems; reactions are grouped by the subsystem or pathway that their identifiers have in BiGG, VMH, KEGG or MetaCyc, so a group may be only a fragment of its pathway.

1. 5-Hydroxykynurenamine decarboxy-lyase, EC 4.1.1.28
   CO2 + 5-Hydroxykynurenamine ⇌ H+ + 5-Hydroxykynurenine  (cytosol_0)
   Genes: AAN53359.2

2. L-Tryptophan decarboxy-lyase, EC 4.1.1.105, 4.1.1.28
   L-Tryptophan + H+ → CO2 + Tryptamine  (cytosol_0)
   Genes: AAN53359.2

3. rxn03366, EC 1.2.1.-
   H2O + NADP + 5-(2'-Formylethyl)-4,6-dihydroxypicolinate ⇌ NADPH + 2 H+ + 5-(2'-Carboxyethyl)-4,6-dihydroxypicolinate  (cytosol_0)
   Genes: AAN56078.1

4. rxn03365, EC 1.2.1.-
   H2O + NAD + 5-(2'-Formylethyl)-4,6-dihydroxypicolinate ⇌ NADH + 2 H+ + 5-(2'-Carboxyethyl)-4,6-dihydroxypicolinate  (cytosol_0)
   Genes: AAN56078.1

5. 5-Hydroxy-L-tryptophan decarboxy-lyase, EC 4.1.1.28
   H+ + 5-Hydroxy-L-tryptophan ⇌ CO2 + Serotonin  (cytosol_0)
   Genes: AAN53359.2

Genes: AAN53359.2, AAN56078.1

Subsystem: Tryptophan metabolism